Cardiolipin Biosynthesis CL(i-14:0/i-13:0/i-13:0/a-13:0)[rac] (SMP0496872)

Organism: Mus musculus
Category: Metabolite Pathway / Metabolic

Reactions among these elements
1. Dihydroxyacetone phosphate + NADH => Glycerol 3-phosphate + NAD; catalysed by Glycerol-3-phosphate dehydrogenase [NAD(+)], cytoplasmic (Gpd1)
2. Isotetradecanoyl-CoA + Glycerol 3-phosphate => Coenzyme A + LysoPA(i-14:0/0:0); catalysed by Glycerol-3-phosphate acyltransferase
3. LysoPA(i-14:0/0:0) + Isotridecanoyl-CoA => PA(i-14:0/i-13:0) + Coenzyme A; catalysed by 1-Acyl-sn-glycerol-3-phosphate acyltransferase epsilon
4. Cytidine triphosphate + PA(i-14:0/i-13:0) => Pyrophosphate + CDP-DG(i-14:0/i-13:0); catalysed by Phosphatidate cytidylyltransferase 2
5. CDP-DG(i-14:0/i-13:0) + Glycerol 3-phosphate => PGP(i-14:0/i-13:0) + Cytidine monophosphate; catalysed by CDP-diacylglycerol--glycerol-3-phosphate 3-phosphatidyltransferase, mitochondrial

Proteins
Glycerol-3-phosphate dehydrogenase [NAD(+)], cytoplasmic (Gpd1, P13707); Glycerol-3-phosphate dehydrogenase [NAD(+)], cytoplasmic (Gpd1, Q5DTS5); 1-Acyl-sn-glycerol-3-phosphate acyltransferase epsilon (Agpat5, Q9D1E8); 1-acyl-sn-glycerol-3-phosphate acyltransferase epsilon (Agpat5, Q8CGN6); Phosphatidate cytidylyltransferase 2 (Cds2, Q99L43); Phosphatidate cytidylyltransferase 2 (Cds2, Q6NSU1); CDP-diacylglycerol--glycerol-3-phosphate 3-phosphatidyltransferase, mitochondrial (Pgs1, Q8BHF7); CDP-diacylglycerol--glycerol-3-phosphate 3-phosphatidyltransferase, mitochondrial (Pgs1, Q8R4R7); Phosphatidylglycerophosphatase and protein-tyrosine phosphatase 1 (Ptpmt1, Q66GT5); Phosphatidylglycerophosphatase and protein-tyrosine phosphatase 1 (Ptpmt1, Q9D622); Glycerol-3-phosphate acyltransferase; Cardiolipin synthase

Genes in the diagram
Gpam, Crls1

Metabolites
CDP-DG(i-13:0/a-13:0); CDP-DG(i-14:0/i-13:0); Coenzyme A; Cytidine monophosphate; Cytidine triphosphate; Dihydroxyacetone phosphate; Glycerol 3-phosphate; Hydrogen Ion; Isotetradecanoyl-CoA; Isotridecanoyl-CoA; LysoPA(i-14:0/0:0); NAD; NADH; PA(i-14:0/i-13:0); PG(16:0/16:0); PGP(i-14:0/i-13:0); Phosphate; Pyrophosphate; Water

Summary
Cardiolipin (CL) is an important component of the inner mitochondrial membrane where it constitutes about 20% of the total lipid composition. It is essential for the optimal function of numerous enzymes that are involved in mitochondrial energy metabolism (Wikipedia). Cardiolipin biosynthesis occurs mainly in the mitochondria, but there also exists an alternative synthesis route for CDP-diacylglycerol that takes place in the endoplasmic reticulum. This second route may supplement this pathway. All membrane-localized enzymes are coloured dark green in the image. First, dihydroxyacetone phosphate (or glycerone phosphate) from glycolysis is used by the cytosolic enzyme glycerol-3-phosphate dehydrogenase [NAD(+)] to synthesize sn-glycerol 3-phosphate. Second, the mitochondrial outer membrane enzyme glycerol-3-phosphate acyltransferase esterifies an acyl-group to the sn-1 position of sn-glycerol 3-phosphate to form 1-acyl-sn-glycerol 3-phosphate (lysophosphatidic acid or LPA). Third, the enzyme 1-acyl-sn-glycerol-3-phosphate acyltransferase converts LPA into phosphatidic acid (PA or 1,2-diacyl-sn-glycerol 3-phosphate) by esterifying an acyl-group to the sn-2 position of the glycerol backbone. PA is then transferred to the inner mitochondrial membrane to continue cardiolipin synthesis. Fourth, magnesium-dependent phosphatidate cytidylyltransferase catalyzes the conversion of PA into CDP-diacylglycerol. Fifth, CDP-diacylglycerol--glycerol-3-phosphate 3-phosphatidyltransferase synthesizes phosphatidylglycerophosphate (PGP). Sixth, phosphatidylglycerophosphatase and protein-tyrosine phosphatase dephosphorylates PGP to form phosphatidylglycerol (PG). Last, cardiolipin synthase catalyzes the synthesis of cardiolipin by transferring a phosphatidyl group from a second CDP-diacylglycerol to PG. It requires a divalent metal cation cofactor.

References
PMID 3027100, PMID 3755721, PMID 3015943, PMID 1721057, PMID 16682971, PMID 16141072